EMBL GEMs Micromonospora aurantiaca ATCC 27029: Redox Metabolism
Organism: Micromonospora aurantiaca ATCC 27029
4 reactions and 5 genes.
The model file names no subsystems; reactions are grouped by the subsystem or pathway that their identifiers have in BiGG, VMH, KEGG or MetaCyc, so a group may be only a fragment of its pathway.

reaction | equation | compartment | EC | gene rule | PMID
BMNMSHS | Mycothiol (reduced) + Bimane → 2 H+ + Bimane conjugated mycothiol (mtb) | cytosol | - | - | -
CIGAMS: Cys-1D-myo-inositol 2-deoxy-D-glucopyranoside synthase | ATP + L-Cysteine + 1D-myo-inositol 2-deoxy-D-glucopyranoside → AMP + 2 H+ + Diphosphate + Cys-1D-myo-inositol 2-deoxy-D-glucopyranoside | cytosol | - | WP_013286079.1 | -
PRDX: Peroxidase (multiple substrates) | Hydrogen peroxide + Methanol → Formaldehyde + 2 H2O | cytosol | 1.11.1.7 | WP_013286850.1 | -
ALDD1: Aldehyde dehydrogenase  formaldehyde  NAD | Formaldehyde + H2O + Nicotinamide adenine dinucleotide → Formate + 2 H+ + Nicotinamide adenine dinucleotide - reduced | cytosol | 1.2.1.46 | WP_013284007.1 or WP_013286410.1 or WP_013288931.1 | -